# Histidine metabolism - Thermus thermophilus SG0.5JP17-16
KEGG pathway tts00340
Organism: Thermus thermophilus SG0.5JP17-16 (Prokaryotes > Bacteria > Deinococcota > Thermus)
Derived from the reference map by orthology, which does not show that the pathway is active here.
Class: Metabolism > Amino acid metabolism

[Histidine biosynthesis, PRPP => histidine (module M00026, complete in this genome)]
1. 5-Phospho-alpha-D-ribose 1-diphosphate <=> 1-(5-Phospho-D-ribosyl)-ATP. 1-(5-Phospho-D-ribosyl)-ATP + Diphosphate <=> ATP + 5-Phospho-alpha-D-ribose 1-diphosphate (R01071, EC 2.4.2.17). Catalysed by ATP phosphoribosyltransferase: Ththe16_0259; ATP phosphoribosyltransferase regulatory subunit: Ththe16_0258.
2. 1-(5-Phospho-D-ribosyl)-ATP => Phosphoribosyl-AMP. 1-(5-Phospho-D-ribosyl)-ATP + H2O <=> Phosphoribosyl-AMP + Diphosphate (R04035, EC 3.6.1.31). Catalysed by phosphoribosyl-AMP cyclohydrolase / phosphoribosyl-ATP pyrophosphohydrolase: Ththe16_1456.
3. Phosphoribosyl-AMP => 5-(5-Phospho-D-ribosylaminoformimino)-1-(5-phosphoribosyl)-imidazole-4-carboxamide. Phosphoribosyl-AMP + H2O <=> 5-(5-Phospho-D-ribosylaminoformimino)-1-(5-phosphoribosyl)-imidazole-4-carboxamide (R04037, EC 3.5.4.19). Catalysed by phosphoribosyl-AMP cyclohydrolase / phosphoribosyl-ATP pyrophosphohydrolase: Ththe16_1456.
4. 5-(5-Phospho-D-ribosylaminoformimino)-1-(5-phosphoribosyl)-imidazole-4-carboxamide <=> N-(5'-Phospho-D-1'-ribulosylformimino)-5-amino-1-(5''-phospho-D-ribosyl)-4-imidazolecarboxamide (R04640, EC 5.3.1.16). Catalysed by phosphoribosylformimino-5-aminoimidazole carboxamide ribotide isomerase: Ththe16_1179.
5. N-(5'-Phospho-D-1'-ribulosylformimino)-5-amino-1-(5''-phospho-D-ribosyl)-4-imidazolecarboxamide => D-erythro-1-(Imidazol-4-yl)glycerol 3-phosphate. N-(5'-Phospho-D-1'-ribulosylformimino)-5-amino-1-(5''-phospho-D-ribosyl)-4-imidazolecarboxamide + L-Glutamine <=> D-erythro-1-(Imidazol-4-yl)glycerol 3-phosphate + 1-(5'-Phosphoribosyl)-5-amino-4-imidazolecarboxamide + L-Glutamate (R04558, EC 4.3.2.10). Catalysed by imidazole glycerol-phosphate synthase subunit HisF: Ththe16_1455; imidazole glycerol-phosphate synthase subunit HisH: Ththe16_0430.
6. D-erythro-1-(Imidazol-4-yl)glycerol 3-phosphate => 3-(Imidazol-4-yl)-2-oxopropyl phosphate. D-erythro-1-(Imidazol-4-yl)glycerol 3-phosphate <=> 3-(Imidazol-4-yl)-2-oxopropyl phosphate + H2O (R03457, EC 4.2.1.19). Catalysed by imidazoleglycerol-phosphate dehydratase: Ththe16_0429.
7. 3-(Imidazol-4-yl)-2-oxopropyl phosphate <=> L-Histidinol phosphate. L-Histidinol phosphate + 2-Oxoglutarate <=> 3-(Imidazol-4-yl)-2-oxopropyl phosphate + L-Glutamate (R03243, EC 2.6.1.9). Catalysed by histidinol-phosphate aminotransferase: Ththe16_0428, Ththe16_2306.
8. L-Histidinol phosphate => L-Histidinol. L-Histidinol phosphate + H2O <=> L-Histidinol + Orthophosphate (R03013, EC 3.1.3.15). Catalysed by histidinol-phosphatase (PHP family): Ththe16_0046.
9. L-Histidinol => L-Histidinal. L-Histidinol + NAD+ <=> L-Histidinal + NADH + H+ (R03012, EC 1.1.1.23). Catalysed by histidinol dehydrogenase: Ththe16_0733.
10. L-Histidinal => L-Histidine. L-Histidinal + H2O + NAD+ <=> L-Histidine + NADH + H+ (R01163, EC 1.1.1.23). Catalysed by histidinol dehydrogenase: Ththe16_0733.

[Modules complete in this genome]
Histidine biosynthesis, PRPP => histidine (M00026)
